One subsystem of MegaModel for ASV01255;seqs=8684;samples=88 from 1 members (ModelSEED/MicrobiomeNotebooks), a genome-scale metabolic model of an organism or community that the file does not name: 3 reactions and 3 genes.
The model file names no subsystems; reactions are grouped by the subsystem or pathway that their identifiers have in BiGG, VMH, KEGG or MetaCyc, so a group may be only a fragment of its pathway.

- 2-Dehydropantoate + H+ + NADPH <-> (R)-Pantoate + NADP+ in the cytosol. 2 dehydropantoate 2 reductase (EC 1.1.1.169), encoded by NSB1T_RS23705.
- ATP + H+ + Pantetheine 4-phosphate -> Dephospho-CoA + Diphosphate in the cytosol. Phosphopantetheine Adenylyltransferase (Ec 2.7.7.3), encoded by NSB1T_RS18270.
- D-4-Phosphopantothenate + CTP + L-cysteine -> N-((R)-4-Phosphopantothenoyl)-L-cysteine + CMP + H+ + Diphosphate in the cytosol. (R)-4-Phosphopantothenate:L-Cysteine Ligase Ec:6.3.2.5, encoded by NSB1T_RS21095.

Genes: NSB1T_RS23705, NSB1T_RS18270, NSB1T_RS21095

Subsystem: COA SYNTHESIS